SRR9206082.asm1 (Gibbons-Lab/2021_microbiome_course_data): Folate Metabolism
Organism: an organism or community that the file does not name
18 reactions and 19 genes.
The model file names no subsystems; reactions are grouped by the subsystem or pathway that their identifiers have in BiGG, VMH, KEGG or MetaCyc, so a group may be only a fragment of its pathway.

- 2-Amino-4-hydroxy-6-(erythro-1,2,3-trihydroxypropyl)dihydropteridine triphosphate + 3 H2O -> Dihydroneopterin + 2 H+ + 3 Phosphate in the cytosol. Alkaline phosphatase  Dihydroneopterin (EC 3.1.3.1), encoded by k141_747_2.
- Folate + Nicotinamide adenine dinucleotide phosphate - reduced + H+ -> 7,8-Dihydrofolate + Nicotinamide adenine dinucleotide phosphate in the cytosol. Folate reductase (EC 1.5.1.3), encoded by k141_203_27.
- 5-Formiminotetrahydrofolate + 2 H+ -> 5,10-Methenyltetrahydrofolate + Ammonium in the cytosol. Formimidoyltransferase cyclodeaminase reversible (EC 4.3.1.4), encoded by k141_1038_18.
- H2O + 5,10-Methenyltetrahydrofolate <-> 10-Formyltetrahydrofolate + H+ in the cytosol. Methenyltetrahydrofolate cyclohydrolase (EC 1.5.1.15, 3.5.4.9), encoded by k141_1038_16 or k141_745_49 or k141_997_71.
- 10-Formyltetrahydrofolate + H2O -> Formate + H+ + 5,6,7,8-Tetrahydrofolate in the cytosol. Formyltetrahydrofolate deformylase (EC 3.5.1.10), encoded by k141_514_130.
- ATP + Formate + 5,6,7,8-Tetrahydrofolate -> 10-Formyltetrahydrofolate + ADP + Phosphate in the cytosol. Formate-tetrahydrofolate ligase (EC 6.3.4.3), encoded by k141_745_49 or k141_997_71.
- Glycine + Nicotinamide adenine dinucleotide + 5,6,7,8-Tetrahydrofolate -> CO2 + 5,10-Methylenetetrahydrofolate + Nicotinamide adenine dinucleotide - reduced + Ammonium in the cytosol. Glycine Cleavage System (EC 1.4.4.2, 1.8.1.4, 2.1.2.10), encoded by k141_378_72 or (k141_1273_6 and k141_378_72 and k141_492_18 and k141_762_51).
- 5,10-Methylenetetrahydrofolate + Nicotinamide adenine dinucleotide phosphate <-> 5,10-Methenyltetrahydrofolate + Nicotinamide adenine dinucleotide phosphate - reduced in the cytosol. Methylenetetrahydrofolate dehydrogenase (NADP) (EC 1.5.1.5), encoded by k141_745_49 or k141_997_71.
- H2O + 5,10-Methenyltetrahydrofolate -> 10-Formyltetrahydrofolate + H+ in the cytosol. Methenyltetrahydrofolate cyclohydrolase (EC 1.5.1.15, 3.5.4.9), encoded by k141_745_49.
- H2O + 5,10-Methenyltetrahydrofolate -> 5-Formyltetrahydrofolate + H+ in the cytosol. Tetrahydrofolate aminomethyltransferase (EC 2.1.2.10), encoded by k141_997_70.
- 5-Formyltetrahydrofolate + H+ -> H2O + 5,10-Methenyltetrahydrofolate in the cytosol. Aminomethyltransferase (EC 2.1.2.10), encoded by k141_1273_6.
- 5-Formyltetrahydrofolate + ATP -> ADP + 5,10-Methenyltetrahydrofolate + Phosphate in the cytosol. 5 formethyltetrahydrofolate cyclo ligase (EC 6.3.3.2), encoded by k141_338_79.
- 5-Formyltetrahydrofolate + L-Glutamate -> N-Formyl-L-glutamate + 5,6,7,8-Tetrahydrofolate in the cytosol. 5-Formyltetrahydrofolate (EC 2.1.2.5), encoded by k141_1038_18.
- 5,10-Methylenetetrahydrofolate + Nicotinamide adenine dinucleotide -> 5,10-Methenyltetrahydrofolate + Nicotinamide adenine dinucleotide - reduced in the cytosol. Methylenetetrahydrofolate dehydrogenase  NAD (EC 1.5.1.15), encoded by k141_404_67 or k141_745_49.
- 2 H+ + 5,10-Methylenetetrahydrofolate + Nicotinamide adenine dinucleotide - reduced -> 5-Methyltetrahydrofolate + Nicotinamide adenine dinucleotide in the cytosol. 5,10-methylenetetrahydrofolate reductase (NADH) (EC 1.5.1.20), encoded by k141_868_4.
- 2 H+ + 5,10-Methylenetetrahydrofolate + Nicotinamide adenine dinucleotide phosphate - reduced -> 5-Methyltetrahydrofolate + Nicotinamide adenine dinucleotide phosphate in the cytosol. 5 10 methylenetetrahydrofolatereductase  NADPH (EC 1.5.1.20), encoded by k141_868_4 or k141_932_85.
- 2 Amino 4 hydroxy 6 hydroxymethyl 7 8 dihydropteridine + ATP -> 2 Amino 4 hydroxy 6 hydroxymethyl 7 8 dihydropteridine diphosphate + AMP + H+ in the cytosol. 2-amino-4-hydroxy-6-hydroxymethyldihydropteridine diphosphokinase, encoded by k141_456_97 or k141_487_53 or k141_862_55.
- 2 Amino 4 hydroxy 6 hydroxymethyl 7 8 dihydropteridine diphosphate + 4-Aminobenzoate -> Dihydropteroate + Diphosphate in the cytosol. Dihydropteroate synthase (EC 2.5.1.15), encoded by k141_862_55.